Nucleotide Salvage Pathway in Acetivibrio ethanolgignens ACET 33324
Subsystem of EMBL GEMs Acetivibrio ethanolgignens ACET 33324, a genome-scale metabolic model of Acetivibrio ethanolgignens ACET 33324. It holds 98 reactions and 50 genes.
The model file names no subsystems; reactions are grouped by the subsystem or pathway that their identifiers have in BiGG, VMH, KEGG or MetaCyc, so a group may be only a fragment of its pathway.

1. 2',3'-cyclic-nucleotide phosphodiesterase (UMP) (periplasm), EC 3.1.4.16
   2',3'-Cyclic UMP + H2O → 3'-UMP + H+  (periplasm)
   Genes: WP_058354364.1

2. 3'-nucleotidase (UMP) (periplasm), EC 3.1.3.6
   3'-UMP + H2O → Phosphate + Uridine  (periplasm)
   Genes: WP_058354364.1

3. 2',3'-cyclic-nucleotide phosphodiesterase (CMP) (periplasm), EC 3.1.4.16
   2',3'-Cyclic CMP + H2O → 3'-cmp + H+  (periplasm)
   Genes: WP_058354364.1

4. 3'-nucleotidase (CMP) (periplasm), EC 3.1.3.6
   3'-cmp + H2O → Cytidine + Phosphate  (periplasm)
   Genes: WP_058354364.1

5. 2',3'-cyclic-nucleotide phosphodiesterase (AMP) (periplasm), EC 3.1.4.16
   2',3'-Cyclic AMP + H2O → 3'-AMP + H+  (periplasm)
   Genes: WP_058354364.1

6. 3'-nucleotidase (AMP) (periplasm), EC 3.1.3.6
   3'-AMP + H2O → Adenosine + Phosphate  (periplasm)
   Genes: WP_058354364.1

7. 2',3'-cyclic-nucleotide phosphodiesterase (GMP) (periplasm), EC 3.1.4.16
   2',3'-Cyclic GMP + H2O → 3'-GMP + H+  (periplasm)
   Genes: WP_058354364.1

8. 3'-nucleotidase (GMP) (periplasm), EC 3.1.3.6
   3'-GMP + H2O → Guanosine + Phosphate  (periplasm)
   Genes: WP_058354364.1

9. Adenylate kinase, EC 2.7.4.3
   AMP + ATP ⇌ 2 ADP  (cytosol)
   Genes: WP_058352143.1

10. Adentylate kinase (GTP), EC 2.7.4.4
   AMP + GTP ⇌ ADP + GDP  (cytosol)
   Genes: WP_058352143.1

11. Adenylate cyclase, EC 4.6.1.1
   ATP → CAMP + Diphosphate  (cytosol)

12. 3',5'-cyclic-nucleotide phosphodiesterase, EC 3.1.4.53
   CAMP + H2O → AMP + H+  (cytosol)
   Genes: WP_058351771.1

13. Ap4A synthetase, EC 2.7.7
   2 ATP + H+ → P1,P4-Bis(5'-adenosyl) tetraphosphate + Diphosphate  (cytosol)
   Genes: WP_058354224.1

14. Ap4A hydrolase, EC 3.6.1.41
   P1,P4-Bis(5'-adenosyl) tetraphosphate + H2O → 2 ADP + 2 H+  (cytosol)

15. ATP amine hydrolysis (spontaneous), EC 3.5.4.18
   ATP + H+ + H2O → ITP + Ammonium  (cytosol)
   Genes: none (spontaneous)

16. Adentylate kinase (ITP)
   AMP + ITP ⇌ ADP + IDP  (cytosol)
   Genes: WP_058352143.1

17. Nucleoside-triphosphatase (ITP), EC 3.6.1.5
   H2O + ITP → H+ + IDP + Phosphate  (cytosol)
   Genes: WP_058353125.1

18. Nucleoside triphosphate pyrophosphorylase (itp), EC 3.6.1.8
   H2O + ITP → H+ + IMP + Diphosphate  (cytosol)
   Genes: WP_058353598.1 or WP_058353669.1

19. 5'-nucleotidase (IMP), EC 3.1.3.5
   H2O + IMP → Inosine + Phosphate  (cytosol)
   Genes: WP_058352774.1 or WP_083504372.1

20. Purine-nucleoside phosphorylase (Inosine), EC 2.4.2.15
   Inosine + Phosphate ⇌ Hypoxanthine + Alpha-D-Ribose 1-phosphate  (cytosol)
   Genes: WP_058353295.1

21. Hypoxanthine dehydrogenase, EC 1.17.1.4
   H2O + Hypoxanthine + NAD+ → H+ + NADH + Xanthine  (cytosol)
   Genes: WP_058352332.1 or WP_058353777.1 or (WP_058352285.1 and WP_058352286.1 and WP_058352307.1)

22. Purine-nucleoside phosphorylase (Xanthosine), EC 2.4.2.1
   Phosphate + Xanthosine ⇌ Alpha-D-Ribose 1-phosphate + Xanthine  (cytosol)
   Genes: WP_058353295.1

23. Purine-nucleoside phosphorylase (Adenosine), EC 2.4.2.1
   Adenosine + Phosphate ⇌ Adenine + Alpha-D-Ribose 1-phosphate  (cytosol)
   Genes: WP_058353295.1 or WP_058353876.1

24. Adenine deaminase, EC 3.5.4.2
   Adenine + H+ + H2O → Hypoxanthine + Ammonium  (cytosol)
   Genes: WP_058352901.1

25. Hypoxanthine phosphoribosyltransferase (Hypoxanthine), EC 2.4.2.8
   Hypoxanthine + 5-Phospho-alpha-D-ribose 1-diphosphate → IMP + Diphosphate  (cytosol)
   Genes: WP_058353678.1

26. Purine-nucleoside phosphorylase (Deoxyinosine), EC 2.4.2.4
   Deoxyinosine + Phosphate ⇌ 2-Deoxy-D-ribose 1-phosphate + Hypoxanthine  (cytosol)
   Genes: WP_058353295.1

27. Deoxyuridine phosphorylase, EC 2.4.2.4
   Deoxyuridine + Phosphate ⇌ 2-Deoxy-D-ribose 1-phosphate + Uracil  (cytosol)
   Genes: WP_058353295.1 or WP_058353876.1 or WP_058353883.1

28. Purine-nucleoside phosphorylase (Deoxyadenosine), EC 2.4.2.1
   Deoxyadenosine + Phosphate ⇌ 2-Deoxy-D-ribose 1-phosphate + Adenine  (cytosol)
   Genes: WP_058353295.1 or WP_058353876.1

29. Purine-nucleoside phosphorylase (Deoxyguanosine), EC 2.4.2.4
   Deoxyguanosine + Phosphate ⇌ 2-Deoxy-D-ribose 1-phosphate + Guanine  (cytosol)
   Genes: WP_058353295.1

30. Thymidine phosphorylase, EC 2.4.2.4
   Phosphate + Thymidine ⇌ 2-Deoxy-D-ribose 1-phosphate + Thymine  (cytosol)
   Genes: WP_058353883.1

31. Guanine deaminase, EC 3.5.4.3
   Guanine + H+ + H2O → Ammonium + Xanthine  (cytosol)
   Genes: WP_058352288.1

32. Xanthine dehydrogenase, EC 1.17.1.4
   H2O + NAD+ + Xanthine → H+ + NADH + Urate  (cytosol)
   Genes: WP_058352332.1 or WP_058353777.1 or (WP_058352285.1 and WP_058352286.1 and WP_058352307.1)

33. Xanthine phosphoribosyltransferase, EC 2.4.2.8
   5-Phospho-alpha-D-ribose 1-diphosphate + Xanthine → Diphosphate + Xanthosine 5'-phosphate  (cytosol)
   Genes: WP_058351773.1

34. 5'-nucleotidase (XMP), EC 3.1.3.5
   H2O + Xanthosine 5'-phosphate → Phosphate + Xanthosine  (cytosol)
   Genes: WP_058352774.1 or WP_083504372.1

35. Guanine phosphoribosyltransferase, EC 2.4.2.8
   Guanine + 5-Phospho-alpha-D-ribose 1-diphosphate → GMP + Diphosphate  (cytosol)
   Genes: WP_058352796.1 or WP_058353678.1

36. Guanylate kinase (GMP:ATP), EC 2.7.4.8
   ATP + GMP ⇌ ADP + GDP  (cytosol)
   Genes: WP_058353110.1 or WP_058353819.1 or WP_058353967.1

37. 5'-nucleotidase (GMP), EC 3.1.3.5
   GMP + H2O → Guanosine + Phosphate  (cytosol)
   Genes: WP_058352774.1 or WP_083504372.1

38. Purine-nucleoside phosphorylase (Guanosine), EC 2.4.2.15
   Guanosine + Phosphate ⇌ Guanine + Alpha-D-Ribose 1-phosphate  (cytosol)
   Genes: WP_058353295.1

39. Pyrimidine-nucleoside phosphorylase (uracil), EC 2.4.2.3
   Phosphate + Uridine ⇌ Alpha-D-Ribose 1-phosphate + Uracil  (cytosol)
   Genes: WP_058353883.1

40. Uracil phosphoribosyltransferase, EC 2.4.2.9
   5-Phospho-alpha-D-ribose 1-diphosphate + Uracil → Diphosphate + UMP  (cytosol)
   Genes: WP_058353552.1

41. 5'-nucleotidase (UMP), EC 3.1.3.5
   H2O + UMP → Phosphate + Uridine  (cytosol)
   Genes: WP_058352774.1 or WP_083504296.1 or WP_083504372.1

42. Uridine kinase  ATPUridine, EC 2.7.1.48
   ATP + Uridine → ADP + H+ + UMP  (cytosol)
   Genes: WP_058351756.1

43. UMP kinase, EC 2.7.4.4
   ATP + UMP ⇌ ADP + UDP  (cytosol)
   Genes: WP_058351219.1 or WP_058351664.1

44. Uridine kinase (GTP:Uridine), EC 2.7.1.48
   GTP + Uridine → GDP + H+ + UMP  (cytosol)
   Genes: WP_058351756.1

45. Adenine phosphoribosyltransferase, EC 2.4.2.8
   Adenine + 5-Phospho-alpha-D-ribose 1-diphosphate → AMP + Diphosphate  (cytosol)
   Genes: WP_058352796.1

46. Cytidylate kinase (CMP), EC 2.7.4.25
   ATP + CMP ⇌ ADP + CDP  (cytosol)
   Genes: WP_058351664.1

47. Ribonucleoside-diphosphate reductase (CDP), EC 1.17.4.1
   CDP + Reduced thioredoxin → DCDP + H2O + Oxidized thioredoxin  (cytosol)
   Genes: WP_058352222.1

48. Cytidylate kinase (dCMP), EC 2.7.4.25
   ATP + DCMP ⇌ ADP + DCDP  (cytosol)
   Genes: WP_058351664.1

49. Diguanylate cyclase
   2 GTP → 2 Diphosphate + Cyclic diguanosine monophosphate  (cytosol)
   Genes: WP_058351771.1 or WP_058351951.1 or WP_058352192.1 or WP_058352315.1 or WP_058352518.1 or WP_058352747.1 or WP_058353231.1 or WP_058353276.1 or WP_058353667.1 or WP_058353758.1

50. GTP amine hydrolysis (spontaneous)
   GTP + H+ + H2O → Ammonium + XTP  (cytosol)
   Genes: none (spontaneous)

51. Nucleoside triphosphate pyrophosphorylase (xtp), EC 3.6.1.66
   H2O + XTP → H+ + Diphosphate + Xanthosine 5'-phosphate  (cytosol)
   Genes: WP_058353598.1

52. Linear diguanylate phosphodiesterase
   H2O + 5-Phosphoguanylyl(3->5)guanosine → 2 GMP + H+  (cytosol)

53. Nicotinate-nucleotide adenylyltransferase, EC 2.7.7.18
   ATP + H+ + Nicotinate D-ribonucleotide ⇌ Deamino-NAD+ + Diphosphate  (cytosol)
   Genes: WP_083504134.1

54. 5'-nucleotidase (UMP), EC 3.1.3.5
   H2O + UMP → Phosphate + Uridine  (periplasm)
   Genes: WP_058352774.1

55. 5'-nucleotidase (CMP), EC 3.1.3.91
   CMP + H2O → Cytidine + Phosphate  (cytosol)
   Genes: WP_058352774.1 or WP_083504372.1

56. Cytidine deaminase, EC 3.5.4.5
   Cytidine + H+ + H2O → Ammonium + Uridine  (cytosol)
   Genes: WP_058353882.1

57. ATP:cytidine 5'-phosphotransferase, EC 2.7.1.48
   ATP + Cytidine → ADP + CMP + H+  (cytosol)
   Genes: WP_058351756.1

58. Cytidine kinase (GTP), EC 2.7.1.48
   Cytidine + GTP → CMP + GDP + H+  (cytosol)
   Genes: WP_058351756.1

59. 5'-nucleotidase (AMP), EC 3.1.3.5
   AMP + H2O → Adenosine + Phosphate  (cytosol)
   Genes: WP_058352774.1 or WP_083504372.1

60. Adenosine kinase, EC 2.7.1.74
   Adenosine + ATP → ADP + AMP + H+  (cytosol)
   Genes: WP_058352143.1

61. Nucleoside-triphosphatase (GTP), EC 3.6.5.6
   GTP + H2O → GDP + H+ + Phosphate  (cytosol)
   Genes: WP_058353125.1

62. Nucleoside-triphosphatase (CTP), EC 3.6.1.5
   CTP + H2O → CDP + H+ + Phosphate  (cytosol)
   Genes: WP_058353125.1

63. Nucleoside triphosphate pyrophosphorylase (gtp), EC 3.6.1.8
   GTP + H2O → GMP + H+ + Diphosphate  (cytosol)
   Genes: WP_058352900.1 or WP_058353669.1

64. Nucleoside triphosphate pyrophosphorylase (ctp), EC 3.6.1.8
   CTP + H2O → CMP + H+ + Diphosphate  (cytosol)
   Genes: WP_058353669.1

65. Nucleoside triphosphate pyrophosphorylase (atp), EC 3.6.1.8
   ATP + H2O → AMP + H+ + Diphosphate  (cytosol)
   Genes: WP_058353669.1

66. Pyruvate kinase(2), EC 2.7.1.40
   H+ + Phosphoenolpyruvate + UDP → Pyruvate + UTP  (cytosol)

67. Nucleoside triphosphate pyrophosphorylase (utp), EC 3.6.1.8
   H2O + UTP → H+ + Diphosphate + UMP  (cytosol)
   Genes: WP_058353669.1

68. Ribonucleoside triphosphate reductase  UTP, EC 1.17.4.2
   Reduced thioredoxin + UTP → DUTP + H2O + Oxidized thioredoxin  (cytosol)
   Genes: WP_058352778.1

69. DUTP diphosphatase, EC 3.6.1.23
   DUTP + H2O → DUMP + H+ + Diphosphate  (cytosol)
   Genes: WP_058352780.1

70. 5'-nucleotidase (dUMP), EC 3.1.3.89
   DUMP + H2O → Deoxyuridine + Phosphate  (cytosol)
   Genes: WP_058352774.1 or WP_058353936.1 or WP_083504296.1 or WP_083504372.1

71. Deoxyuridine kinase (ATP:Deoxyuridine), EC 2.7.1.21
   ATP + Deoxyuridine → ADP + DUMP + H+  (cytosol)
   Genes: WP_058353114.1

72. Thymidylate synthase, EC 2.1.1.45
   DUMP + 5,10-Methylenetetrahydrofolate → 7,8-Dihydrofolate + DTMP  (cytosol)
   Genes: WP_058353287.1

73. DTMP kinase, EC 2.7.4.9
   ATP + DTMP ⇌ ADP + DTDP  (cytosol)

74. Nucleoside-diphosphate kinase (ATP:dTDP), EC 2.7.4.6
   ATP + DTDP ⇌ ADP + DTTP  (cytosol)

75. Nucleoside triphosphate pyrophosphorylase (dttp), EC 3.6.1.19
   DTTP + H2O → DTMP + H+ + Diphosphate  (cytosol)
   Genes: WP_058353669.1

76. 5'-nucleotidase (dTMP), EC 3.1.3.89
   DTMP + H2O → Phosphate + Thymidine  (cytosol)
   Genes: WP_058352774.1 or WP_058353936.1 or WP_083504296.1 or WP_083504372.1

77. Thymidine kinase (ATP:thymidine), EC 2.7.1.21
   ATP + Thymidine → ADP + DTMP + H+  (cytosol)
   Genes: WP_058353114.1

78. Uridylate kinase (dUMP), EC 2.7.4.9
   ATP + DUMP ⇌ ADP + DUDP  (cytosol)
   Genes: WP_058351219.1 or WP_058351664.1

79. Pyruvate kinase(3), EC 2.7.1.40
   GDP + H+ + Phosphoenolpyruvate → GTP + Pyruvate  (cytosol)

80. Ribonucleoside-diphosphate reductase (ADP), EC 1.17.4.1
   ADP + Reduced thioredoxin → DADP + H2O + Oxidized thioredoxin  (cytosol)
   Genes: WP_058352222.1

81. Deoxyadenylate kinase, EC 2.7.4.3
   ATP + DAMP ⇌ ADP + DADP  (cytosol)
   Genes: WP_058352055.1 or WP_058352143.1

82. Ribonucleoside-diphosphate reductase (GDP), EC 1.17.4.1
   GDP + Reduced thioredoxin → DGDP + H2O + Oxidized thioredoxin  (cytosol)
   Genes: WP_058352222.1

83. Deoxyguanylate kinase (dGMP:ATP), EC 2.7.4.8
   ATP + DGMP ⇌ ADP + DGDP  (cytosol)
   Genes: WP_058353110.1 or WP_058353819.1 or WP_058353967.1

84. Ribonucleoside-diphosphate reductase (UDP), EC 1.17.4.1
   Reduced thioredoxin + UDP → DUDP + H2O + Oxidized thioredoxin  (cytosol)
   Genes: WP_058352222.1

85. Ribonucleoside triphosphate reductase  ATP, EC 1.17.4.2
   ATP + Reduced thioredoxin → DATP + H2O + Oxidized thioredoxin  (cytosol)
   Genes: WP_058352778.1

86. DATP amine hydrolysis (spontaneous)
   DATP + H+ + H2O → DITP + Ammonium  (cytosol)
   Genes: none (spontaneous)

87. Nucleoside triphosphate pyrophosphorylase (ditp), EC 3.6.1.66
   DITP + H2O → DIMP + H+ + Diphosphate  (cytosol)
   Genes: WP_058353598.1 or WP_058353669.1

88. 5'-nucleotidase (dIMP)
   DIMP + H2O → Deoxyinosine + Phosphate  (cytosol)
   Genes: WP_058353936.1

89. Nucleoside triphosphate pyrophosphorylase (datp), EC 3.6.1.19
   DATP + H2O → DAMP + H+ + Diphosphate  (cytosol)
   Genes: WP_058353669.1

90. 5'-nucleotidase (dAMP), EC 3.1.3.89
   DAMP + H2O → Deoxyadenosine + Phosphate  (cytosol)
   Genes: WP_058352774.1 or WP_058353936.1 or WP_083504372.1

91. Ribonucleoside triphosphate reductase  GTP, EC 1.17.4.2
   GTP + Reduced thioredoxin → DGTP + H2O + Oxidized thioredoxin  (cytosol)
   Genes: WP_058352778.1

92. Nucleoside triphosphate pyrophosphorylase (dgtp), EC 3.6.1.19
   DGTP + H2O → DGMP + H+ + Diphosphate  (cytosol)
   Genes: WP_058352900.1 or WP_058353669.1

93. 5'-nucleotidase (dGMP), EC 3.1.3.89
   DGMP + H2O → Deoxyguanosine + Phosphate  (cytosol)
   Genes: WP_058352774.1 or WP_058353936.1 or WP_083504372.1

94. Nucleoside triphosphate tripolyhydrolase, EC 3.1.5.1
   DGTP + H2O → Deoxyguanosine + Inorganic triphosphate  (cytosol)
   Genes: WP_058352908.1

95. Ribonucleoside triphosphate reductase  CTP, EC 1.17.4.2
   CTP + Reduced thioredoxin → DCTP + H2O + Oxidized thioredoxin  (cytosol)
   Genes: WP_058352778.1

96. Nucleoside triphosphate pyrophosphorylase (dctp), EC 3.6.1.65
   DCTP + H2O → DCMP + H+ + Diphosphate  (cytosol)
   Genes: WP_058353669.1

97. 5'-nucleotidase (dCMP), EC 3.1.3.89
   DCMP + H2O → Deoxycytidine + Phosphate  (cytosol)
   Genes: WP_058352774.1 or WP_058353936.1 or WP_083504372.1

98. Deoxycytidine deaminase, EC 3.5.4.5
   Deoxycytidine + H+ + H2O → Deoxyuridine + Ammonium  (cytosol)
   Genes: WP_058353882.1

Genes: WP_058354364.1, WP_058352901.1, WP_058352143.1, WP_058352796.1, WP_058354224.1, WP_058353882.1, WP_058351756.1, WP_058351664.1, WP_058352055.1, WP_058353110.1, WP_058353819.1, WP_058353967.1, WP_058351771.1, WP_058351951.1, WP_058352192.1, WP_058352315.1, WP_058352518.1, WP_058352747.1, WP_058353231.1, WP_058353276.1, WP_058353667.1, WP_058353758.1, WP_058353114.1, WP_058353295.1, WP_058353876.1, WP_058353883.1, WP_058352780.1, WP_058352288.1, WP_058353678.1, WP_058352332.1, WP_058353777.1, WP_058352285.1, WP_058352286.1, WP_058352307.1, WP_083504134.1, WP_058352774.1, WP_058353936.1, WP_083504296.1, WP_083504372.1, WP_058353125.1, WP_058352900.1, WP_058353669.1, WP_058353598.1, WP_058352908.1, WP_058352222.1, WP_058352778.1, WP_058353287.1, WP_058351219.1, WP_058353552.1, WP_058351773.1